A KEGG organism pathway
Organism: Methylobacterium sp. AMS5 (Prokaryotes > Bacteria > Alphaproteobacteria > Methylobacterium)
Genes are placed on KEGG's reference pathway by orthology. The organism may not use every step.

[Reaction sequence 1]
1) IMP => Xanthosine 5'-phosphate. IMP + NAD+ + H2O <=> Xanthosine 5'-phosphate + NADH + H+ (R01130, EC 1.1.1.205). Catalysed by IMP dehydrogenase: Y590_14235.
2) Xanthosine 5'-phosphate => GMP. ATP + Xanthosine 5'-phosphate + Ammonia <=> AMP + Diphosphate + GMP (R01230, EC 6.3.5.2). Catalysed by GMP synthase (glutamine-hydrolysing): guaA (Y590_14185), Y590_16880. Alternatively: ATP + Xanthosine 5'-phosphate + L-Glutamine + H2O <=> AMP + Diphosphate + GMP + L-Glutamate (R01231, EC 6.3.5.2). Catalysed by GMP synthase (glutamine-hydrolysing): guaA, Y590_16880.
3) GMP <=> GDP. ATP + GMP <=> ADP + GDP (R00332, EC 2.7.4.8). Catalysed by guanylate kinase: Y590_09550.
4) GDP <=> GTP. ATP + GDP <=> ADP + GTP (R00330, EC 2.7.4.6). Catalysed by nucleoside-diphosphate kinase: Y590_09605.

[Reaction sequence 2]
1) UMP <=> UDP. ATP + UMP <=> ADP + UDP (R00158, EC 2.7.4.22). Catalysed by uridylate kinase: Y590_09905.
2) UDP <=> UTP. ATP + UDP <=> ADP + UTP (R00156, EC 2.7.4.6). Catalysed by nucleoside-diphosphate kinase: Y590_09605.
3) UTP => CTP. ATP + UTP + Ammonia <=> ADP + Orthophosphate + CTP (R00571, EC 6.3.4.2). Catalysed by CTP synthase: pyrG (Y590_23850). Alternatively: ATP + UTP + L-Glutamine + H2O <=> ADP + Orthophosphate + CTP + L-Glutamate (R00573, EC 6.3.4.2). Catalysed by CTP synthase: pyrG.
4) CTP <=> CDP. ATP + CDP <=> ADP + CTP (R00570, EC 2.7.4.6). Catalysed by nucleoside-diphosphate kinase: Y590_09605.

[Reaction sequence 3 (genes listed for only part of it)]
1) AMP => IMP. Reaction R00181. No gene is listed for this step.
2) IMP => Inosine. IMP + H2O <=> Inosine + Orthophosphate (R01126, EC 3.1.3.5). Catalysed by 5'-nucleotidase: Y590_25560; 5'/3'-nucleotidase: Y590_21140; 5'-nucleotidase / UDP-sugar diphosphatase: Y590_06875.
3) From the substrate of step 1: AMP => Adenosine. AMP + H2O <=> Adenosine + Orthophosphate (R00183, EC 3.1.3.5). Catalysed by 5'-nucleotidase: Y590_25560; 5'/3'-nucleotidase: Y590_21140; 5'-nucleotidase / UDP-sugar diphosphatase: Y590_06875.
4) Adenosine => Inosine. Adenosine + H2O <=> Inosine + Ammonia (R01560, EC 3.5.4.4). Catalysed by purine-nucleoside/S-methyl-5'-thioadenosine phosphorylase / adenosine deaminase: Y590_13935.
5) Inosine <=> Hypoxanthine. Inosine + Orthophosphate <=> Hypoxanthine + alpha-D-Ribose 1-phosphate (R01863, EC 2.4.2.1). Catalysed by purine-nucleoside phosphorylase: Y590_14370; purine-nucleoside/S-methyl-5'-thioadenosine phosphorylase / adenosine deaminase: Y590_13935.
6) Hypoxanthine => Xanthine. Hypoxanthine + NAD+ + H2O <=> Xanthine + NADH + H+ (R01768, EC 1.17.1.4). Catalysed by xanthine dehydrogenase YagR molybdenum-binding subunit: Y590_03110, Y590_13585, Y590_18120; xanthine dehydrogenase YagS FAD-binding subunit: Y590_03105, Y590_13580, Y590_18115; xanthine dehydrogenase YagT iron-sulfur-binding subunit: Y590_03100, Y590_13575, Y590_18110.
7) Xanthine => Urate. Xanthine + NAD+ + H2O <=> Urate + NADH + H+ (R02103, EC 1.17.1.4). Catalysed by xanthine dehydrogenase YagR molybdenum-binding subunit: Y590_03110, Y590_13585, Y590_18120; xanthine dehydrogenase YagS FAD-binding subunit: Y590_03105, Y590_13580, Y590_18115; xanthine dehydrogenase YagT iron-sulfur-binding subunit: Y590_03100, Y590_13575, Y590_18110.

[Reaction sequence 4]
1) IMP => N6-(1,2-Dicarboxyethyl)-AMP. GTP + IMP + L-Aspartate <=> GDP + Orthophosphate + N6-(1,2-Dicarboxyethyl)-AMP (R01135, EC 6.3.4.4). Catalysed by adenylosuccinate synthase: Y590_03995.
2) N6-(1,2-Dicarboxyethyl)-AMP => AMP. N6-(1,2-Dicarboxyethyl)-AMP <=> Fumarate + AMP (R01083, EC 4.3.2.2). Catalysed by adenylosuccinate lyase: Y590_03980.
3) AMP <=> ADP. ATP + AMP <=> 2 ADP (R00127, EC 2.7.4.3). Catalysed by adenylate kinase: Y590_10475.
4) ADP <=> ATP. ATP + NDP <=> ADP + Nucleoside triphosphate (R00331, EC 2.7.4.6). Catalysed by nucleoside-diphosphate kinase: Y590_09605.

[Reaction sequence 5]
1) GMP => Guanosine. GMP + H2O <=> Guanosine + Orthophosphate (R01227, EC 3.1.3.5). Catalysed by 5'-nucleotidase: Y590_25560; 5'/3'-nucleotidase: Y590_21140; 5'-nucleotidase / UDP-sugar diphosphatase: Y590_06875.
2) Guanosine <=> Guanine. Guanosine + Orthophosphate <=> Guanine + alpha-D-Ribose 1-phosphate (R02147, EC 2.4.2.1). Catalysed by purine-nucleoside phosphorylase: Y590_14370; purine-nucleoside/S-methyl-5'-thioadenosine phosphorylase / adenosine deaminase: Y590_13935.
3) Guanine => Xanthine. Guanine + H2O <=> Xanthine + Ammonia (R01676, EC 3.5.4.3). Catalysed by guanine deaminase: Y590_15280.
4) Xanthine => Urate. Reaction R02103 (Y590_03110, Y590_13585, Y590_18120, Y590_03105, Y590_13580, Y590_18115, Y590_03100, Y590_13575, Y590_18110), as in step 7 of reaction sequence 3.

[Reaction sequence 6]
1) ADP => dADP. dADP + Thioredoxin disulfide + H2O <=> Thioredoxin + ADP (R02017, EC 1.17.4.1). Catalysed by ribonucleoside-diphosphate reductase alpha chain: Y590_04620.
2) dADP <=> dATP. ATP + dADP <=> ADP + dATP (R01137, EC 2.7.4.6). Catalysed by nucleoside-diphosphate kinase: Y590_09605.
3) New starting compound: GDP => dGDP. dGDP + Thioredoxin disulfide + H2O <=> GDP + Thioredoxin (R02019, EC 1.17.4.1). Catalysed by ribonucleoside-diphosphate reductase alpha chain: Y590_04620.
4) dGDP <=> dGTP. ATP + dGDP <=> ADP + dGTP (R01857, EC 2.7.4.6). Catalysed by nucleoside-diphosphate kinase: Y590_09605.
5) New starting compound: CDP => dCDP. dCDP + Thioredoxin disulfide + H2O <=> Thioredoxin + CDP (R02024, EC 1.17.4.1). Catalysed by ribonucleoside-diphosphate reductase alpha chain: Y590_04620.
6) dCDP <=> dCTP. ATP + dCDP <=> ADP + dCTP (R02326, EC 2.7.4.6). Catalysed by nucleoside-diphosphate kinase: Y590_09605.
7) New starting compound: UDP <=> dUDP. dUDP + Thioredoxin disulfide + H2O <=> Thioredoxin + UDP (R02018, EC 1.17.4.1). Catalysed by ribonucleoside-diphosphate reductase alpha chain: Y590_04620.
8) dUDP <=> dUTP. ATP + dUDP <=> ADP + dUTP (R02331, EC 2.7.4.6). Catalysed by nucleoside-diphosphate kinase: Y590_09605.

[Reaction sequence 7]
1) UDP <=> dUDP. Reaction R02018 (Y590_04620), as in step 7 of reaction sequence 6.
2) dUDP <=> dUTP. Reaction R02331 (Y590_09605), as in step 8 of reaction sequence 6.
3) dUTP => dUMP. dUTP + H2O <=> dUMP + Diphosphate (R02100, EC 3.6.1.23). Catalysed by dUTP diphosphatase: Y590_07115, Y590_25590.
4) dUMP => dTMP. dUMP + 5,10-Methylenetetrahydrofolate <=> Dihydrofolate + dTMP (R02101, EC 2.1.1.45). Catalysed by thymidylate synthase: Y590_12760.
5) dTMP => dTDP. ATP + dTMP <=> ADP + dTDP (R02094, EC 2.7.4.9). Catalysed by dTMP kinase: Y590_20925.
6) dTDP <=> dTTP. ATP + dTDP <=> ADP + dTTP (R02093, EC 2.7.4.6). Catalysed by nucleoside-diphosphate kinase: Y590_09605.

[Further reactions]
AMP => Adenine. AMP + H2O <=> Adenine + D-Ribose 5-phosphate (R00182, EC 3.2.2.4). Catalysed by AMP nucleosidase: Y590_02610.
Adenine <=> AMP. AMP + Diphosphate <=> Adenine + 5-Phospho-alpha-D-ribose 1-diphosphate (R00190, EC 2.4.2.7). Catalysed by adenine phosphoribosyltransferase: Y590_02040.
Adenine => Hypoxanthine. Adenine + H2O <=> Hypoxanthine + Ammonia (R01244, EC 3.5.4.2). Catalysed by adenine deaminase: Y590_16850.
Hypoxanthine => IMP. IMP + Diphosphate <=> Hypoxanthine + 5-Phospho-alpha-D-ribose 1-diphosphate (R01132, EC 2.4.2.8). Catalysed by hypoxanthine phosphoribosyltransferase: Y590_13815.
dGTP => Deoxyguanosine. dGTP + H2O <=> Deoxyguanosine + Triphosphate (R01856, EC 3.1.5.1). Catalysed by dGTPase: Y590_16655.
dGMP => Deoxyguanosine. dGMP + H2O <=> Deoxyguanosine + Orthophosphate (R01968, EC 3.1.3.5, 3.1.3.89). Catalysed by 5'-nucleotidase: Y590_25560; 5'/3'-nucleotidase: Y590_21140; 5'-nucleotidase: Y590_21520; 5'-nucleotidase / UDP-sugar diphosphatase: Y590_06875.
Deoxyguanosine <=> Guanine. Deoxyguanosine + Orthophosphate <=> Guanine + 2-Deoxy-D-ribose 1-phosphate (R01969, EC 2.4.2.1). Catalysed by purine-nucleoside phosphorylase: Y590_14370.
Guanine => GMP. GMP + Diphosphate <=> Guanine + 5-Phospho-alpha-D-ribose 1-diphosphate (R01229, EC 2.4.2.8). Catalysed by hypoxanthine phosphoribosyltransferase: Y590_13815.
dGMP <=> dGDP. ATP + dGMP <=> ADP + dGDP (R02090, EC 2.7.4.8). Catalysed by guanylate kinase: Y590_09550.
Uracil => UMP. UMP + Diphosphate <=> Uracil + 5-Phospho-alpha-D-ribose 1-diphosphate (R00966, EC 2.4.2.9). Catalysed by uracil phosphoribosyltransferase: Y590_07235.
UMP => Uridine. UMP + H2O <=> Uridine + Orthophosphate (R00963, EC 3.1.3.5). Catalysed by 5'-nucleotidase: Y590_25560; 5'/3'-nucleotidase: Y590_21140; 5'-nucleotidase / UDP-sugar diphosphatase: Y590_06875.
CMP => Cytidine. CMP + H2O <=> Cytidine + Orthophosphate (R00511, EC 3.1.3.5). Catalysed by 5'-nucleotidase: Y590_25560; 5'/3'-nucleotidase: Y590_21140; 5'-nucleotidase / UDP-sugar diphosphatase: Y590_06875.
CMP <=> CDP. ATP + CMP <=> ADP + CDP (R00512, EC 2.7.4.25). Catalysed by CMP/dCMP kinase: Y590_10210.
Cytidine => Uridine. Cytidine + H2O <=> Uridine + Ammonia (R01878, EC 3.5.4.5). Catalysed by cytidine deaminase: Y590_14375.
dUMP => dUDP. ATP + dUMP <=> ADP + dUDP (R02098, EC 2.7.4.9). Catalysed by dTMP kinase: Y590_20925.
dUMP => Deoxyuridine. dUMP + H2O <=> Deoxyuridine + Orthophosphate (R02102, EC 3.1.3.5, 3.1.3.89). Catalysed by 5'-nucleotidase: Y590_25560; 5'/3'-nucleotidase: Y590_21140; 5'-nucleotidase: Y590_21520; 5'-nucleotidase / UDP-sugar diphosphatase: Y590_06875.
dCMP => Deoxycytidine. dCMP + H2O <=> Deoxycytidine + Orthophosphate (R01664, EC 3.1.3.5, 3.1.3.89). Catalysed by 5'-nucleotidase: Y590_25560; 5'/3'-nucleotidase: Y590_21140; 5'-nucleotidase: Y590_21520; 5'-nucleotidase / UDP-sugar diphosphatase: Y590_06875.
dCMP <=> dCDP. ATP + dCMP <=> ADP + dCDP (R01665, EC 2.7.4.25). Catalysed by CMP/dCMP kinase: Y590_10210.
Deoxycytidine => Deoxyuridine. Deoxycytidine + H2O <=> Deoxyuridine + Ammonia (R02485, EC 3.5.4.5). Catalysed by cytidine deaminase: Y590_14375.
dCTP => dUTP. dCTP + H2O <=> dUTP + Ammonia (R02325, EC 3.5.4.13). Catalysed by dCTP deaminase: Y590_01345.
dTMP => Thymidine. dTMP + H2O <=> Thymidine + Orthophosphate (R01569, EC 3.1.3.5, 3.1.3.89). Catalysed by 5'-nucleotidase: Y590_25560; 5'/3'-nucleotidase: Y590_21140; 5'-nucleotidase: Y590_21520; 5'-nucleotidase / UDP-sugar diphosphatase: Y590_06875.
Thymidine <=> Thymine. Thymidine + Orthophosphate <=> Thymine + 2-Deoxy-D-ribose 1-phosphate (R01570, EC 2.4.2.4). Catalysed by thymidine phosphorylase: Y590_14360.
dTTP => dTMP. dTTP + H2O <=> dTMP + Diphosphate (R11323, EC 3.6.1.9, 3.6.1.-). Catalysed by nucleoside triphosphate diphosphatase: Y590_19455; nucleoside triphosphate pyrophosphatase: Y590_06955, Y590_12575.
Adenosine <=> Adenine. Adenosine + Orthophosphate <=> Adenine + alpha-D-Ribose 1-phosphate (R01561, EC 2.4.2.1). Catalysed by purine-nucleoside phosphorylase: Y590_14370; purine-nucleoside/S-methyl-5'-thioadenosine phosphorylase / adenosine deaminase: Y590_13935.
Xanthine => Xanthosine 5'-phosphate. Xanthosine 5'-phosphate + Diphosphate <=> Xanthine + 5-Phospho-alpha-D-ribose 1-diphosphate (R02142, EC 2.4.2.8). Catalysed by hypoxanthine phosphoribosyltransferase: Y590_13815.
Xanthosine 5'-phosphate => Xanthosine. Xanthosine 5'-phosphate + H2O <=> Xanthosine + Orthophosphate (R02719, EC 3.1.3.5). Catalysed by 5'-nucleotidase: Y590_25560; 5'/3'-nucleotidase: Y590_21140; 5'-nucleotidase / UDP-sugar diphosphatase: Y590_06875.
Xanthosine <=> Xanthine. Xanthosine + Orthophosphate <=> Xanthine + alpha-D-Ribose 1-phosphate (R02297, EC 2.4.2.1). Catalysed by purine-nucleoside phosphorylase: Y590_14370.
ATP => AMP. ATP + H2O <=> AMP + Diphosphate (R00087, EC 3.6.1.9). Catalysed by nucleoside triphosphate diphosphatase: Y590_19455.
GTP => GMP. GTP + H2O <=> GMP + Diphosphate (R00426, EC 3.6.1.9). Catalysed by nucleoside triphosphate diphosphatase: Y590_19455.
UTP => UMP. UTP + H2O <=> UMP + Diphosphate (R00662, EC 3.6.1.9, 3.6.1.-). Catalysed by nucleoside triphosphate diphosphatase: Y590_19455; nucleoside triphosphate pyrophosphatase: Y590_06955, Y590_12575.
CTP => CMP. CTP + H2O <=> CMP + Diphosphate (R00515, EC 3.6.1.9, 3.6.1.-). Catalysed by nucleoside triphosphate diphosphatase: Y590_19455; nucleoside triphosphate pyrophosphatase: Y590_06955, Y590_12575.
XTP => Xanthosine 5'-phosphate. XTP + H2O <=> Xanthosine 5'-phosphate + Diphosphate (R02720, EC 3.6.1.66). Catalysed by XTP/dITP diphosphohydrolase: Y590_01500.
dIDP <=> dITP. ATP + dIDP <=> ADP + dITP (R03530, EC 2.7.4.6). Catalysed by nucleoside-diphosphate kinase: Y590_09605.
dITP => 2'-Deoxyinosine 5'-phosphate. dITP + H2O <=> 2'-Deoxyinosine 5'-phosphate + Diphosphate (R03531, EC 3.6.1.66). Catalysed by XTP/dITP diphosphohydrolase: Y590_01500.
2'-Deoxyinosine 5'-phosphate => Deoxyinosine. 2'-Deoxyinosine 5'-phosphate + H2O <=> Deoxyinosine + Orthophosphate (R12958, EC 3.1.3.5, 3.1.3.89). Catalysed by 5'-nucleotidase: Y590_25560; 5'/3'-nucleotidase: Y590_21140; 5'-nucleotidase: Y590_21520; 5'-nucleotidase / UDP-sugar diphosphatase: Y590_06875.
Deoxyinosine <=> Hypoxanthine. Deoxyinosine + Orthophosphate <=> Hypoxanthine + 2-Deoxy-D-ribose 1-phosphate (R02748, EC 2.4.2.1). Catalysed by purine-nucleoside phosphorylase: Y590_14370.
IDP <=> ITP. ATP + IDP <=> ADP + ITP (R00722, EC 2.7.4.6). Catalysed by nucleoside-diphosphate kinase: Y590_09605.
dAMP <=> dADP. ATP + dAMP <=> ADP + dADP (R01547, EC 2.7.4.3). Catalysed by adenylate kinase: Y590_10475.
dAMP => Deoxyadenosine. dAMP + H2O <=> Deoxyadenosine + Orthophosphate (R02088, EC 3.1.3.5, 3.1.3.89). Catalysed by 5'-nucleotidase: Y590_25560; 5'/3'-nucleotidase: Y590_21140; 5'-nucleotidase: Y590_21520; 5'-nucleotidase / UDP-sugar diphosphatase: Y590_06875.
Deoxyadenosine <=> Adenine. Deoxyadenosine + Orthophosphate <=> Adenine + 2-Deoxy-D-ribose 1-phosphate (R02557, EC 2.4.2.1). Catalysed by purine-nucleoside phosphorylase: Y590_14370.

This pathway is Nucleotide metabolism - Methylobacterium sp. AMS5.
KEGG pathway meta01232
Class: Pathway map

[Modules complete in this genome]
Adenine ribonucleotide biosynthesis, IMP => ADP,ATP (M00049)
Guanine ribonucleotide biosynthesis, IMP => GDP,GTP (M00050)
Pyrimidine ribonucleotide biosynthesis, UMP => UDP/UTP,CDP/CTP (M00052)
Guanine ribonucleotide degradation, GMP => Urate (M00959)
Adenine ribonucleotide degradation, AMP => Urate (M00958)
